# Biosynthesis of secondary metabolites - Nitrosomonas domestica wSCUT-1
KEGG pathway ndm01110
Organism: Nitrosomonas domestica wSCUT-1
Derived from the reference map by orthology, which does not show that the pathway is active here.
Only part of this genome's gene assignments is listed here.
Class: Pathway map

## Reactions
- 3-(Imidazol-4-yl)-2-oxopropyl phosphate <=> L-Histidinol phosphate. L-Histidinol phosphate + 2-Oxoglutarate <=> 3-(Imidazol-4-yl)-2-oxopropyl phosphate + L-Glutamate (R03243, EC 2.6.1.9). Catalysed by histidinol-phosphate aminotransferase: hisC (RBH92_09855), hisC (RBH92_11725).
- L-Glutamate <=> L-Glutamyl-tRNA(Glu). tRNA(Glu) + L-Glutamate + ATP <=> L-Glutamyl-tRNA(Glu) + Diphosphate + AMP (R05578, EC 6.1.1.17). Catalysed by glutamyl-tRNA synthetase: gltX (RBH92_09790).
- L-Glutamyl-tRNA(Glu) <=> (S)-4-Amino-5-oxopentanoate. L-Glutamyl-tRNA(Glu) + NADPH + H+ <=> (S)-4-Amino-5-oxopentanoate + tRNA(Glu) + NADP+ (R04109, EC 1.2.1.70). Catalysed by glutamyl-tRNA reductase: hemA (RBH92_03875).
- Glycine <=> Ammonia. Glycine + Tetrahydrofolate + NAD+ <=> 5,10-Methylenetetrahydrofolate + Ammonia + CO2 + NADH + H+ (R01221, EC 1.4.1.27). Catalysed by glycine cleavage system T protein (aminomethyltransferase): gcvT (RBH92_07330).
- GTP <=> 2,5-Diamino-6-(5-phospho-D-ribosylamino)pyrimidin-4(3H)-one. GTP + 4 H2O <=> Formate + 2,5-Diamino-6-(5-phospho-D-ribosylamino)pyrimidin-4(3H)-one + 2 Orthophosphate (R00425, EC 3.5.4.25). Catalysed by 3,4-dihydroxy 2-butanone 4-phosphate synthase / GTP cyclohydrolase II: ribBA (RBH92_11840).
- D-Ribulose 5-phosphate <=> L-3,4-Dihydroxybutan-2-one 4-phosphate. D-Ribulose 5-phosphate <=> L-3,4-Dihydroxybutan-2-one 4-phosphate + Formate (R07281, EC 4.1.99.12). Catalysed by 3,4-dihydroxy 2-butanone 4-phosphate synthase / GTP cyclohydrolase II: ribBA.
- L-Methionine <=> S-Adenosyl-L-methionine. Orthophosphate + Diphosphate + S-Adenosyl-L-methionine <=> ATP + L-Methionine + H2O (R00177, EC 2.5.1.6). Catalysed by S-adenosylmethionine synthetase: metK (RBH92_06885).
- (2S,4S)-4-Hydroxy-2,3,4,5-tetrahydrodipicolinate <=> 2,3,4,5-Tetrahydrodipicolinate. 2,3,4,5-Tetrahydrodipicolinate + NAD+ + H2O <=> (2S,4S)-4-Hydroxy-2,3,4,5-tetrahydrodipicolinate + NADH + H+ (R04198, EC 1.17.1.8). Catalysed by 4-hydroxy-tetrahydrodipicolinate reductase: dapB (RBH92_03410).
- (2S,4S)-4-Hydroxy-2,3,4,5-tetrahydrodipicolinate <=> 2,3,4,5-Tetrahydrodipicolinate. 2,3,4,5-Tetrahydrodipicolinate + NADP+ + H2O <=> (2S,4S)-4-Hydroxy-2,3,4,5-tetrahydrodipicolinate + NADPH + H+ (R04199, EC 1.17.1.8). Catalysed by 4-hydroxy-tetrahydrodipicolinate reductase: dapB.
- 2-Dehydro-3-deoxy-D-arabino-heptonate 7-phosphate <=> 3-Dehydroquinate. 2-Dehydro-3-deoxy-D-arabino-heptonate 7-phosphate <=> 3-Dehydroquinate + Orthophosphate (R03083, EC 4.2.3.4). Catalysed by 3-dehydroquinate synthase: aroB (RBH92_03365).
- Phenylpyruvate <=> L-Phenylalanine. L-Phenylalanine + 2-Oxoglutarate <=> Phenylpyruvate + L-Glutamate (R00694, EC 2.6.1.9). Catalysed by histidinol-phosphate aminotransferase: hisC.
- L-Glutamate + L-Cysteine => gamma-L-Glutamyl-L-cysteine. ATP + L-Glutamate + L-Cysteine <=> ADP + Orthophosphate + gamma-L-Glutamyl-L-cysteine (R00894, EC 6.3.2.2). Catalysed by glutamate---cysteine ligase: gshA (RBH92_03925).
- Acetate <=> Acetyl-CoA. ATP + Acetate + CoA <=> AMP + Diphosphate + Acetyl-CoA (R00235, EC 6.2.1.1). Catalysed by acetyl-CoA synthetase: acs (RBH92_08230).
- Pyruvate <=> Phosphoenolpyruvate. ATP + Pyruvate <=> ADP + Phosphoenolpyruvate (R00200, EC 2.7.1.40). Catalysed by pyruvate kinase: pyk (RBH92_13080).
- L-Tyrosine <=> 3-(4-Hydroxyphenyl)pyruvate. L-Tyrosine + 2-Oxoglutarate <=> 3-(4-Hydroxyphenyl)pyruvate + L-Glutamate (R00734, EC 2.6.1.9). Catalysed by histidinol-phosphate aminotransferase: hisC.
- N-Acetyl-L-glutamate <=> N-Acetyl-L-glutamate 5-phosphate. ATP + N-Acetyl-L-glutamate <=> ADP + N-Acetyl-L-glutamate 5-phosphate (R02649, EC 2.7.2.8). Catalysed by acetylglutamate kinase: argB (RBH92_00855).
- L-Serine <=> Pyruvate. L-Serine <=> Pyruvate + Ammonia (R00220, EC 4.3.1.19). Catalysed by threonine dehydratase: ilvA (RBH92_12920).
- 2-Phospho-D-glycerate <=> 3-Phospho-D-glycerate (R01518, EC 5.4.2.11). Catalysed by 2,3-bisphosphoglycerate-dependent phosphoglycerate mutase: gpmA (RBH92_01410).
- N-Acetyl-L-glutamate 5-semialdehyde <=> N-Acetyl-L-glutamate 5-phosphate. N-Acetyl-L-glutamate 5-semialdehyde + Orthophosphate + NADP+ <=> N-Acetyl-L-glutamate 5-phosphate + NADPH + H+ (R03443, EC 1.2.1.38). Catalysed by N-acetyl-gamma-glutamyl-phosphate reductase: argC (RBH92_03285).
- Agmatine <=> Putrescine. Agmatine + H2O <=> Putrescine + Urea (R01157, EC 3.5.3.11). Catalysed by agmatinase: speB (RBH92_14035).
- (S)-Malate <=> Fumarate. (S)-Malate <=> Fumarate + H2O (R01082, EC 4.2.1.2). Catalysed by fumarate hydratase, class II: fumC (RBH92_06720).
- Succinate <=> Succinyl-CoA. ATP + Succinate + CoA <=> ADP + Orthophosphate + Succinyl-CoA (R00405, EC 6.2.1.5). Catalysed by succinyl-CoA synthetase alpha subunit: sucD (RBH92_10360).
- L-Threonine <=> 2-Oxobutanoate. L-Threonine <=> 2-Oxobutanoate + Ammonia (R00996, EC 4.3.1.19). Catalysed by threonine dehydratase: ilvA.
- Sulfate <=> Adenylyl sulfate. ATP + Sulfate <=> Diphosphate + Adenylyl sulfate (R00529, EC 2.7.7.4). Catalysed by sulfate adenylyltransferase subunit 2: cysD (RBH92_14110).
- 5'-Phosphoribosyl-N-formylglycinamide <=> 2-(Formamido)-N1-(5'-phosphoribosyl)acetamidine. ATP + 5'-Phosphoribosyl-N-formylglycinamide + L-Glutamine + H2O <=> ADP + Orthophosphate + 2-(Formamido)-N1-(5'-phosphoribosyl)acetamidine + L-Glutamate (R04463, EC 6.3.5.3). Catalysed by phosphoribosylformylglycinamidine synthase: purL (RBH92_07720).
- 2-(Formamido)-N1-(5'-phosphoribosyl)acetamidine <=> Aminoimidazole ribotide. ATP + 2-(Formamido)-N1-(5'-phosphoribosyl)acetamidine <=> ADP + Orthophosphate + Aminoimidazole ribotide (R04208, EC 6.3.3.1). Catalysed by phosphoribosylformylglycinamidine cyclo-ligase: purM (RBH92_13560).
